1496.17314.PATRIC.KEGGprot.bhi (csbl/cdifficile_diet_interactions): Pentose phosphate pathway
Organism: an organism or community that the file does not name
16 reactions and 35 genes.
The model file names no subsystems; reactions are grouped by the subsystem or pathway that their identifiers have in BiGG, VMH, KEGG or MetaCyc, so a group may be only a fragment of its pathway.
Gene identifiers with a prefix, such as cdf:CD630_15770, appear to be sequence matches in KEGG and can belong to other species.

- Ribose 1-phosphate ⇌ alpha-D-Ribose 5-phosphate in the cytosol. Phosphoglucomutase (EC 5.4.2.2, 5.4.2.7), encoded by cdf:CD630_15770 or salx:SALLE_v1c03860 or cdc:CD196_1083 or cdf:CD630_27800.
- D-Xylulose5-phosphate + alpha-D-Ribose 5-phosphate ⇌ Sedoheptulose7-phosphate + Glyceraldehyde3-phosphate in the cytosol. Transketolase (EC 2.2.1.1), encoded by rfa:A3L23_04943 or apv:Apar_0129 or cdf:CD630_34600 or cdf:CD630_23210 or cdf:CD630_23220 or cdf:CD630_34590.
- deoxyribose-5-phosphate ⇌ Acetaldehyde + Glyceraldehyde3-phosphate in the cytosol. 2-Deoxy-D-Ribose-5-Phosphate Acetaldehyde-Lyase (D-Glyceraldehyde-3-Phosphate-Forming) (EC 4.1.2.4), encoded by cdf:CD630_15020.
- 2-Keto-3-deoxy-6-phosphogluconate ⇌ Pyruvate + Glyceraldehyde3-phosphate in the cytosol. 2-Dehydro-3-Deoxy-D-Gluconate-6-Phosphate D-Glyceraldehyde-3-Phosphate-Lyase (EC 4.1.2.-, 4.1.2.14), encoded by str:Sterm_0677 or cdc:CD196_3441.
- D-Xylulose5-phosphate + D-Erythrose4-phosphate ⇌ Glyceraldehyde3-phosphate + 6-O-phosphonato-beta-D-fructofuranose in the cytosol. D-Fructose 6-phosphate:D-glyceraldehyde-3-phosphate glycolaldehyde transferase (EC 2.2.1.1), encoded by rfa:A3L23_04943 or apv:Apar_0129 or cdf:CD630_34600 or cdf:CD630_23210 or cdf:CD630_23220 or cdf:CD630_34590.
- Glyceraldehyde3-phosphate + Sedoheptulose7-phosphate ⇌ D-fructose-6-phosphate + D-Erythrose4-phosphate in the cytosol. Transaldolase (EC 2.2.1.2), encoded by jeh:EJN90_09355 or pbq:C3V37_00130 or cdf:CD630_23290.
- D-arabino-6-Phospho-hex-3-ulose ⇌ 6-O-phosphonato-beta-D-fructofuranose in the cytosol. D-Arabino-Hex-3-Ulose-6-Phosphate Isomerase (EC 5.3.1.27), encoded by ast:Asulf_00165 or mthr:MSTHT_0838 or exm:U719_13050 or mfv:Mfer_1158.
- D-Ribose + ATP ⇌ ADP + H+ + ribose-5-phosphate in the cytosol. Ribokinase (EC 2.7.1.15), encoded by cdc:CD196_0315 or mbj:KQ51_01759 or pvl:AOB99_08105.
- ribose-5-phosphate ⇌ D-Ribulose5-phosphate in the cytosol. 5-phosphoribose isomerase (EC 5.3.1.6), encoded by cdf:CD630_34800 or cdf:CD630_23200 or hor:Hore_17930.
- D-Ribulose5-phosphate ⇌ D-Xylulose5-phosphate in the cytosol. Erythrose-4-Phosphate Epimerase (EC 5.1.3.1), encoded by cdf:CD630_25750 or ciu:G4D55_19145 or cdf:CD630_23190.
- 6-Phospho-D-gluconate + NADP ⇌ NADPH + CO2 + D-Ribulose5-phosphate in the cytosol. Phosphogluconate Dehydrogenase (Decarboxylating) (EC 1.1.1.351, 1.1.1.44), encoded by snu:SPNA45_01674 or mkr:MKOR_00050.
- ATP + ribose-5-phosphate ⇌ AMP + H+ + PRPP in the cytosol. 5-phosphoribose pyrophosphorylase (EC 2.7.6.1), encoded by cdf:CD630_35140.
- ATP + 2-keto-3-deoxygluconate ⇌ 2-Dehydro-3-deoxy-D-galactonate 6-phosphate + ADP + H+ in the cytosol. ATP:2-dehydro-3-deoxy-D-gluconate 6-phosphotransferase (EC 2.7.1.45), encoded by cdc:CD196_3453.
- ATP + Glycerate ⇌ ADP + H+ + 2-Phospho-D-glycerate in the cytosol. ATP:(R)-glycerate 2-phosphotransferase (EC 2.7.1.-, 2.7.1.165, 2.7.1.31), encoded by caer:CSV91_07250 or cdc:CD196_2876.
- deoxyribose-1-phosphate ⇌ deoxyribose-5-phosphate in the cytosol. 2-Deoxy-D-ribose 1-phosphate 1,5-phosphomutase (EC 5.4.2.7), encoded by cdc:CD196_1083.
- ADP + H+ + deoxyribose-5-phosphate ⇌ Thyminose + ATP in the cytosol. Deoxyribokinase (EC 2.7.1.15), encoded by cdc:CD196_0315 or mbj:KQ51_01759 or pvl:AOB99_08105.

Genes: cdf:CD630_25750, ciu:G4D55_19145, cdf:CD630_23190, cdf:CD630_15020, cdf:CD630_15770, salx:SALLE_v1c03860, cdc:CD196_1083, cdf:CD630_27800, str:Sterm_0677, cdc:CD196_3441, rfa:A3L23_04943, apv:Apar_0129, cdf:CD630_34600, cdf:CD630_23210, cdf:CD630_23220, cdf:CD630_34590, cdc:CD196_0315, mbj:KQ51_01759, pvl:AOB99_08105, cdc:CD196_3453, cdf:CD630_34800, cdf:CD630_23200, hor:Hore_17930, snu:SPNA45_01674, mkr:MKOR_00050, cdf:CD630_35140, caer:CSV91_07250, cdc:CD196_2876, ast:Asulf_00165, mthr:MSTHT_0838, exm:U719_13050, mfv:Mfer_1158, jeh:EJN90_09355, pbq:C3V37_00130, cdf:CD630_23290